ATP-driven transport in an organism or community that the file does not name
Subsystem of JX_bin_39_pep (JianfengLiu1/Biohydrogen_GEMs_iMeta), a genome-scale metabolic model of an organism or community that the file does not name. It holds 10 reactions and 3 genes.
The model file names no subsystems; reactions are grouped by the subsystem or pathway that their identifiers have in BiGG, VMH, KEGG or MetaCyc, so a group may be only a fragment of its pathway.

- L-Arginine [extracellular space] + ATP [cytosol] + H2O [cytosol] => ADP [cytosol] + L-Arginine [cytosol] + H+ [cytosol] + Phosphate [cytosol]. L-arginine transport via ABC system (EC 3.6.3.21), encoded by JX_bin_39_GM000825 or JX_bin_39_GM000826.
- L-Asparagine [extracellular space] + ATP [cytosol] + H2O [cytosol] => ADP [cytosol] + L-Asparagine [cytosol] + H+ [cytosol] + Phosphate [cytosol]. L-asparagine transport via ABC system, encoded by JX_bin_39_GM000825 or JX_bin_39_GM000826.
- ATP [cytosol] + Glycine [extracellular space] + H2O [cytosol] => ADP [cytosol] + Glycine [cytosol] + H+ [cytosol] + Phosphate [cytosol]. Glycine transport via ABC system, encoded by JX_bin_39_GM000825 or JX_bin_39_GM000826.
- ATP [cytosol] + H2O [cytosol] + L-Lysine [extracellular space] => ADP [cytosol] + H+ [cytosol] + L-Lysine [cytosol] + Phosphate [cytosol]. L-lysine transport via ABC system (EC 3.6.3.21), encoded by JX_bin_39_GM000825 or JX_bin_39_GM000826.
- ATP [cytosol] + H2O [cytosol] + Sodium [extracellular space] => ADP [cytosol] + H+ [cytosol] + Sodium [cytosol] + Phosphate [cytosol]. NAabc, encoded by JX_bin_39_GM000041.
- ATP [cytosol] + H2O [cytosol] + L-Phenylalanine [extracellular space] => ADP [cytosol] + H+ [cytosol] + L-Phenylalanine [cytosol] + Phosphate [cytosol]. PHEabc, encoded by JX_bin_39_GM000825 or JX_bin_39_GM000826.
- ATP [cytosol] + H2O [cytosol] + L-Serine [extracellular space] => ADP [cytosol] + H+ [cytosol] + Phosphate [cytosol] + L-Serine [cytosol]. L-serine transport via ABC system, encoded by JX_bin_39_GM000825 or JX_bin_39_GM000826.
- ATP [cytosol] + H2O [cytosol] + L-Threonine [extracellular space] => ADP [cytosol] + H+ [cytosol] + Phosphate [cytosol] + L-Threonine [cytosol]. L-threonine transport via ABC system, encoded by JX_bin_39_GM000825 or JX_bin_39_GM000826.
- ATP [cytosol] + H2O [cytosol] + L-Tryptophan [extracellular space] => ADP [cytosol] + H+ [cytosol] + Phosphate [cytosol] + L-Tryptophan [cytosol]. TRPabc, encoded by JX_bin_39_GM000825 or JX_bin_39_GM000826.
- ATP [cytosol] + H2O [cytosol] + L-Tyrosine [extracellular space] => ADP [cytosol] + H+ [cytosol] + Phosphate [cytosol] + L-Tyrosine [cytosol]. TYRabc, encoded by JX_bin_39_GM000825 or JX_bin_39_GM000826.